Chlorocyclohexane and chlorobenzene degradation in Capnocytophaga sputigena
Subsystem of 1019.50 (emmamglass/PATHGENN), a genome-scale metabolic model of Capnocytophaga sputigena. It holds 6 reactions and 3 genes.
The model file names no subsystems; reactions are grouped by the subsystem or pathway that their identifiers have in BiGG, VMH, KEGG or MetaCyc, so a group may be only a fragment of its pathway.
Gene identifiers with a prefix, such as lgl:AO203_08880, appear to be sequence matches in KEGG and can belong to other species.

1. 4-carboxymethylenebut-2-en-4-olide lactonohydrolase, EC 3.1.1.45
   trans-4-Carboxymethylenebut-2-en-4-olide + H2O <-> Maleylacetate + H+  (cytosol)
   Genes: lgl:AO203_08880 or thc:TCCBUS3UF1_17280

2. 4-Carboxymethylenebut-2-en-4-olide lactonohydrolase, EC 3.1.1.45
   4-Carboxymethylenebut-2-en-4-olide + H2O <-> H+ + Maleylacetate  (cytosol)
   Genes: lgl:AO203_08880 or thc:TCCBUS3UF1_17280

3. 4-carboxymethylenebut-2-en-4-olide lactonohydrolase, EC 3.1.1.45
   2,5-Dichloro-carboxymethylenebut-2-en-4-olide + H2O -> 2,5-Dichloro-4-oxohex-2-enedioate + H+  (cytosol)
   Genes: lgl:AO203_08880 or thc:TCCBUS3UF1_17280

4. 2,3,5-trichlorodienelactone lactonohydrolase, EC 3.1.1.45
   2,3,5-Trichlorodienelactone + H2O -> 2,3,5-Trichloromaleylacetate + H+  (cytosol)
   Genes: lgl:AO203_08880 or thc:TCCBUS3UF1_17280

5. Protoanemonin lactonohydrolase, EC 3.1.1.45
   Protoanemonin + H2O <-> cis-Acetylacrylate + H+  (cytosol)
   Genes: lgl:AO203_08880 or thc:TCCBUS3UF1_17280

6. Chloroacetic acid halidohydrolase, EC 3.8.1.2, 3.8.1.3
   Chloroacetic acid + H2O <-> Cl- + H+ + Glycolate  (cytosol)
   Genes: mff:MFFC18_14860